AGORA2 Acinetobacter sp ATCC 27244: Inositol phosphate metabolism
Organism: Acinetobacter sp ATCC 27244
3 reactions and 1 gene.

- Water + 1D-myo-inositol 1-phosphate(2-) => myo-inositol + hydrogenphosphate in the cytosol. Myo-Inositol 1-Phosphatase (EC 3.1.3.25), encoded by HMPREF0023_RS03255.
- Water + 1D-myo-inositol 3-phosphate(2-) => myo-inositol + hydrogenphosphate in the cytosol. Myo-Inositol 3-Phosphatase (EC 3.1.3.25), encoded by HMPREF0023_RS03255.
- Water + 1D-myo-inositol 4-phosphate(2-) => myo-inositol + hydrogenphosphate in the cytosol. Myo-Inositol 4-Phosphatase (EC 3.1.3.25), encoded by HMPREF0023_RS03255.